GCA_900106755.1 (dienerlab/2026_strain_course): reductive glycine pathway of autotrophic CO2 fixation
Organism: an organism or community that the file does not name
10 reactions and 6 genes.

1. Acetate:CoA ligase (AMP-forming) (rxn00175_c0), EC 6.2.1.1
   ATP + CoA + Acetate → H+ + AMP + PPi + Acetyl-CoA  (cytosol)
   Genes: FNNN01000042_1_7

2. pyruvate ferredoxin oxidoreductase (rxn05938_c0), EC 1.2.7.1
   CO2 + H+ + Acetyl-CoA + 2 Reducedferredoxin ⇌ Pyruvate + CoA + 2 Oxidizedferredoxin  (cytosol)

3. ATP:acetate phosphotransferase (rxn00225_c0), EC 2.7.2.1
   ATP + Acetate ⇌ ADP + Acetylphosphate  (cytosol)
   Genes: FNNN01000009_1_44 or FNNN01000012_1_77

4. ATP:acetate adenylyltransferase (rxn00226_c0), EC 6.2.1.1
   ATP + Acetate → PPi + Acetyl adenylate  (cytosol)
   Genes: FNNN01000042_1_7

5. acetyl adenylate:CoA acetyltransferase (rxn00176_c0), EC 6.2.1.1
   CoA + Acetyl adenylate → H+ + AMP + Acetyl-CoA  (cytosol)
   Genes: FNNN01000042_1_7

6. Formate:tetrahydrofolate ligase (ADP-forming) (rxn00690_c0), EC 6.3.4.3
   ATP + Formate + Tetrahydrofolate → ADP + Phosphate + 10-Formyltetrahydrofolate  (cytosol)
   Genes: FNNN01000012_1_44

7. 5,10-Methenyltetrahydrofolate 5-hydrolase(decyclizing) (rxn01211_c0), EC 3.5.4.9
   H2O + 5-10-Methenyltetrahydrofolate ⇌ H+ + 10-Formyltetrahydrofolate  (cytosol)
   Genes: FNNN01000015_1_2

8. glycine synthase (rxn00908_c0), EC 1.4.4.2
   NAD + Glycine + Tetrahydrofolate → CO2 + NADH + NH3 + 5-10-Methylenetetrahydrofolate  (cytosol)
   Genes: FNNN01000003_1_102

9. 5,10-methylenetetrahydrofolate:NADP+ oxidoreductase (rxn00907_c0), EC 1.5.1.5
   NADP + 5-10-Methylenetetrahydrofolate ⇌ NADPH + 5-10-Methenyltetrahydrofolate  (cytosol)
   Genes: FNNN01000015_1_2

10. ATP:propanoate phosphotransferase (rxn00985_c0), EC 2.7.2.15, 2.7.2.1
   ATP + Propionate ⇌ ADP + Propionyl phosphate  (cytosol)
   Genes: FNNN01000009_1_44 or FNNN01000012_1_77

Genes: FNNN01000042_1_7, FNNN01000009_1_44, FNNN01000012_1_77, FNNN01000012_1_44, FNNN01000015_1_2, FNNN01000003_1_102